A KEGG organism pathway
Organism: Leptotrichia sp. oral taxon 212 (Prokaryotes > Bacteria > Fusobacteriota > Leptotrichia)
Derived from the reference map by orthology, which does not show that the pathway is active here.
Only part of this genome's gene assignments is listed here.

Interactions and regulation (reference wiring, genes placed by orthology)
  Key: -> activation, -| inhibition, => induced expression, =| repressed expression, --- binding, -+- dissociation, ..> indirect effect, -/- lost interaction, ... state change.
  D-Glucose is linked to AMK43_07730 [crr] (relation type not given)
  AMK43_07730 [crr] is linked to D-Glucose 6-phosphate (relation type not given)
  AMK43_07005 [fruK] is linked to beta-D-Fructose 1,6-bisphosphate (relation type not given)
  N-Acetyl-D-glucosamine is linked to AMK43_02930 [nagE] (relation type not given)
  AMK43_02930 [nagE] is linked to N-Acetyl-D-glucosamine 6-phosphate (relation type not given)
  Maltose/D-Glucose is linked to the complex of AMK43_01685 [malX] + AMK43_07730 [crr] (relation type not given)
  The complex of AMK43_01685 [malX] + AMK43_07730 [crr] is linked to Maltose 6'-phosphate/D-Glucose 6-phosphate (relation type not given)
  D-Glucose/D-Glucoside is linked to AMK43_02775 [ptsG] (relation type not given)
  AMK43_02775 [ptsG] is linked to D-Glucose 6-phosphate (relation type not given)
  Sucrose is linked to AMK43_10215 [scrA] (relation type not given)
  AMK43_10215 [scrA] is linked to Sucrose 6-phosphate (relation type not given)
  Arbutin/Salicin/Cellobiose is linked to AMK43_07730 [crr] (relation type not given)
  AMK43_07730 [crr] is linked to Arbutin 6-phosphate/Salicin 6-phosphate/6-Phospho-beta-D-glucosyl-(1,4)-D-glucose (relation type not given)
  alpha,alpha-Trehalose is linked to AMK43_07730 [crr] (relation type not given)
  AMK43_07730 [crr] is linked to alpha,alpha'-Trehalose 6-phosphate (relation type not given)
  N-Acetylmuramate is linked to AMK43_07730 [crr] (relation type not given)
  AMK43_07730 [crr] is linked to N-Acetylmuramic acid 6-phosphate (relation type not given)
  Galactitol is linked to AMK43_08585 [gatA] (relation type not given)
  AMK43_08585 [gatA] is linked to Galactitol 1-phosphate (relation type not given)
  Cellobiose/Chitobiose is linked to the complex of AMK43_10225 [celB] + AMK43_10230 [celA] + celC (relation type not given)
  The complex of AMK43_10225 [celB] + AMK43_10230 [celA] + celC is linked to N,N'-Diacetylchitobiose 6'-phosphate/6-Phospho-beta-D-glucosyl-(1,4)-D-glucose (relation type not given)

Genes
  AMK43_07005: 1-phosphofructokinase [K00882; EC 2.7.1.56]
  AMK43_03585: alpha-glucoside-specific phosphotransferase enzyme IIB component [K02750; EC 2.7.1.208, 2.7.1.-]
  celC (AMK43_01705): cellobiose PTS system EIIA component [K02759; EC 2.7.1.196, 2.7.1.205]
  AMK43_10230: PTS cellobiose transporter subunit IIB [K02760; EC 2.7.1.196, 2.7.1.205]
  AMK43_10225: PTS lactose transporter subunit IIC [K02761]
  AMK43_01070: PTS sorbitol transporter subunit IIA [K02768; EC 2.7.1.202]
  AMK43_08585: PTS fructose transporter subunit IIBC [K02773; EC 2.7.1.200]
  AMK43_07730: PTS glucose transporter subunit IIA [K02777; EC 2.7.1.-]
  AMK43_01685: PTS trehalose transporter subunit IIC [K02791; EC 2.7.1.199, 2.7.1.208]
  AMK43_02930: PTS glucose transporter subunit IIBC [K02804; EC 2.7.1.193]
  AMK43_10215: PTS trehalose transporter subunit IIBC [K02810; EC 2.7.1.211]
  AMK43_02775: PTS sugar transporter subunit IIABC [K20118; EC 2.7.1.199]

The pathway described above: Phosphotransferase system (PTS) - Leptotrichia sp. oral taxon 212
KEGG pathway leo02060
Class: Environmental Information Processing > Membrane transport
